One subsystem of Thermus thermophilus HB8 SEED model (ModelSEED/ProjectNotebooks), a genome-scale metabolic model of Thermus thermophilus HB8: 5 reactions and 9 genes.

reaction | equation | compartment | EC | gene rule | PMID
3-Hydroxy-2-methylpropanoate:NAD+ oxidoreductase | NAD + 3-Hydroxyisobutyrate ⇌ NADH + H+ + 3-Oxo-2-methylpropanoate | cytosol | 1.1.1.31 | (peg.1491) or (peg.974) | -
(S)-3-Hydroxyisobutyryl-CoA hydro-lyase | H2O + Methacrylyl-CoA ⇌ (S)-3-Hydroxyisobutyryl-CoA | cytosol | 4.2.1.17 | (peg.1745) or (peg.249) or (peg.321) or (peg.707) | -
2-methylpropanoyl-CoA:enzyme N6-(dihydrolipoyl)lysine | Dihydrolipoamide + Isobutyryl-CoA ⇌ CoA + S-(2-Methylpropionyl)-dihydrolipoamide | cytosol | 2.3.1.168 | peg.263 | -
rxn07431 | Lipoamide + 2-Methyl-1-hydroxypropyl-TPP ⇌ TPP + S-(2-Methylpropionyl)-dihydrolipoamide | cytosol | 1.2.4.4 | peg.260 and peg.261 | -
rxn07430 | TPP + H+ + 3-Methyl-2-oxobutanoate → CO2 + 2-Methyl-1-hydroxypropyl-TPP | cytosol | 1.2.4.4 | peg.260 and peg.261 | -

Genes: peg.1491, peg.974, peg.1745, peg.249, peg.321, peg.707, peg.260, peg.261, peg.263

Subsystem: Valine degradation